output_pathwaytools_UTI89 (PaulineGHG/aucomana): L-arginine biosynthesis IV (archaebacteria)
Organism: an organism or community that the file does not name
6 reactions and 8 genes.

reaction | equation | compartment | EC | gene rule | PMID
CARBPSYN-RXN: carbamoyl-phosphate synthase | 2 ATP + hydrogencarbonate + L-glutamine + H2O → L-glutamate + carbamoyl phosphate + 2 ADP + phosphate + 2 H+ | cytosol | - | (UTI89_C0036) or (UTI89_C0037) | -
ORNCARBAMTRANSFER-RXN: ornithine carbamoyltransferase | L-ornithine + carbamoyl phosphate ⇌ H+ + L-citrulline + phosphate | cytosol | - | (UTI89_C4860) or (UTI89_C4855) | -
ARGSUCCINSYN-RXN: argininosuccinate synthetase | L-aspartate + ATP + L-citrulline → H+ + L-arginino-succinate + diphosphate + AMP | cytosol | - | UTI89_C3604 | -
ARGSUCCINLYA-RXN: argininosuccinate lyase | L-arginino-succinate ⇌ fumarate + L-arginine | cytosol | - | UTI89_C4551 | -
RXN-15007: acetylornithine aminotransferase | an [amino-group carrier protein]-C-terminal-γ-(L-ornithyl)-L-glutamate + 2-oxoglutarate ⇌ L-glutamate + an [amino-group carrier protein]-C-terminal-γ-(L-glutamate 5-semialdehyde-2-yl)-L-glutamate | cytosol | - | UTI89_C3862 | -
RXN-15005: acetylglutamate kinase | ATP + an [amino-group carrier protein]-C-terminal-γ-(L-glutamyl)-L-glutamate → ADP + an [amino-group carrier protein]-C-terminal-γ-(5-phospho-L-glutamyl)-L-glutamate | cytosol | - | UTI89_C4550 | -

Genes: UTI89_C4551, UTI89_C3604, UTI89_C0036, UTI89_C0037, UTI89_C4860, UTI89_C4855, UTI89_C4550, UTI89_C3862